Carnobacterium_maltaromaticum_S47_bc42_testmultiplegenomes (TheMEMOLab/SalmonMicrobialGenomeAtlas_SMGA): Porphyrin and chlorophyll metabolism
Organism: Carnobacterium maltaromaticum
18 reactions and 7 genes.
The model file names no subsystems; reactions are grouped by the subsystem or pathway that their identifiers have in BiGG, VMH, KEGG or MetaCyc, so a group may be only a fragment of its pathway.

1. 5 aminolevulinate hydro lyase adding 5 aminolevulinate and cyclizing porphobilinogen forming (R_rxn00029), EC 4.2.1.24
   2 5-Amino-4-oxopentanoate => 2 H2O + H+ + Porphobilinogen  (cytosol)
   Genes: unknown gene

2. porphobilinogen 4 2 carboxyethyl 3 carboxymethylpyrrol 2 ylmethyltransferase hydrolysing (R_rxn00060), EC 2.5.1.61, 4.3.1.8
   H2O + 4 Porphobilinogen => 4 Ammonium + Hydroxymethylbilane  (cytosol)
   Genes: unknown gene

3. Hydroxymethylbilane hydro lyasecyclizing (R_rxn02264), EC 4.2.1.75
   Hydroxymethylbilane => H2O + Uroporphyrinogen III  (cytosol)
   Genes: unknown gene

4. S adenosyl L methionine uroporphyrin III C methyltransferase (R_rxn02287), EC 2.1.1.107
   2 S-Adenosyl-L-methionine + Uroporphyrinogen III => H+ + 2 S-Adenosyl-L-homocysteine + Dihydrosirohydrochlorin  (cytosol)
   Genes: unknown gene

5. S Adenosyl L methionine uroporphyrin III C methyltransferase (R_rxn02774), EC 1.3.1.76
   Nicotinamide adenine dinucleotide + Dihydrosirohydrochlorin => 2 H+ + Nicotinamide adenine dinucleotide - reduced + Sirohydrochlorin  (cytosol)
   Genes: unknown gene

6. S Adenosyl L methionine uroporphyrin III C methyltransferase (R_rxn02056), EC 4.99.1.4
   Fe2+ + Sirohydrochlorin => 2 H+ + Siroheme  (cytosol)
   Genes: unknown gene

7. ATP cobIalamin Co beta adenosyltransferase (R_rxn01084), EC 2.5.1.17
   ATP + Cob(I)alamin => Inorganic triphosphate + Adenosylcobalamin  (cytosol)
   Genes: Carnobacterium_maltaromaticum_S47_bc42__testmultiplegenomes.RAST.CDS.512 or Carnobacterium_maltaromaticum_S47_bc42__testmultiplegenomes.RAST.CDS.534

8. S 4 Amino 5 oxopentanoate 4 5 aminomutase (R_rxn01629), EC 5.4.3.8
   5-Amino-4-oxopentanoate <=> L-Glutamate 1-semialdehyde  (cytosol)
   Genes: Carnobacterium_maltaromaticum_S47_bc42__testmultiplegenomes.RAST.CDS.2305 or Carnobacterium_maltaromaticum_S47_bc42__testmultiplegenomes.RAST.CDS.2304 or Carnobacterium_maltaromaticum_S47_bc42__testmultiplegenomes.RAST.CDS.2834

9. protoporphyrinogen IX oxygen oxidoreductase (R_rxn02304), EC 1.3.3.4
   3 O2 + 2 Protoporphyrinogen IX => 6 H2O + 2 Protoporphyrin  (cytosol)
   Genes: Carnobacterium_maltaromaticum_S47_bc42__testmultiplegenomes.RAST.CDS.2665

10. protoheme ferro lyase protoporphyrin forming (R_rxn00224), EC 4.99.1.1
   Fe2+ + Protoporphyrin <=> 2 H+ + Protoheme  (cytosol)
   Genes: Carnobacterium_maltaromaticum_S47_bc42__testmultiplegenomes.RAST.CDS.883

11. protoporphyrinogen oxidase (R_rxn20627), EC 1.3.3.4
   3 O2 + Protoporphyrinogen IX <=> 3 Hydrogen peroxide + Protoporphyrin  (cytosol)
   Genes: Carnobacterium_maltaromaticum_S47_bc42__testmultiplegenomes.RAST.CDS.2665

12. Nicotinate nucleotide dimethylbenzimidazole phospho D ribosyltransferase (R_rxn02897), EC 2.4.2.21
   Nicotinate D-ribonucleotide + 5,6-Dimethylbenzimidazole => H+ + Nicotinate + N1-(5-Phospho-alpha-D-ribosyl)-5,6-dimethylbenzimidazole  (cytosol)
   Genes: unknown gene

13. R04594 (R_rxn03150), EC 3.1.3.73
   H2O + N1-(5-Phospho-alpha-D-ribosyl)-5,6-dimethylbenzimidazole => Phosphate + N1-(alpha-D-ribosyl)-5,6-dimethylbenzimidazole  (cytosol)
   Genes: unknown gene

14. R05223 (R_rxn03538), EC 2.7.8.26
   N1-(alpha-D-ribosyl)-5,6-dimethylbenzimidazole + Adenosine-GDP-cobinamide => H+ + GMP + Adenosylcobalamin  (cytosol)
   Genes: unknown gene

15. ATP cobIyrinic acid a c diamide Cobeta adenosyltransferase (R_rxn03535), EC 2.5.1.17
   ATP + H+ + Cob(I)yrinate a,c diamide => Inorganic triphosphate + Adenosyl cobyrinate diamide  (cytosol)
   Genes: Carnobacterium_maltaromaticum_S47_bc42__testmultiplegenomes.RAST.CDS.512 or Carnobacterium_maltaromaticum_S47_bc42__testmultiplegenomes.RAST.CDS.534

16. ATP cobinamide Cobeta adenosyltransferase (R_rxn05029), EC 2.5.1.17
   ATP + H+ + Cobinamide => Inorganic triphosphate + Adenosyl cobinamide  (cytosol)
   Genes: (Carnobacterium_maltaromaticum_S47_bc42__testmultiplegenomes.RAST.CDS.534 or Carnobacterium_maltaromaticum_S47_bc42__testmultiplegenomes.RAST.CDS.512) or (Carnobacterium_maltaromaticum_S47_bc42__testmultiplegenomes.RAST.CDS.512 or Carnobacterium_maltaromaticum_S47_bc42__testmultiplegenomes.RAST.CDS.534)

17. R05221 (R_rxn03536), EC 2.7.1.156
   ATP + Adenosyl cobinamide => ADP + H+ + Adenosyl cobinamide phosphate  (cytosol)
   Genes: unknown gene

18. R05222 (R_rxn03537), EC 2.7.7.62
   GTP + Adenosyl cobinamide phosphate => H+ + Diphosphate + Adenosine-GDP-cobinamide  (cytosol)
   Genes: unknown gene